Porphyrin and chlorophyll metabolism in Anaerofilum sp. An201
Subsystem of 1965588.0 (lanl/friendlyNets), a genome-scale metabolic model of Anaerofilum sp. An201. It holds 34 reactions and 23 genes.
The model file names no subsystems; reactions are grouped by the subsystem or pathway that their identifiers have in BiGG, VMH, KEGG or MetaCyc, so a group may be only a fragment of its pathway.

- Cob(I)yrinate diamide + ATP + H+ → Triphosphate + Adenosyl cobyrinate diamide in the cytosol. ATP:cob(I)yrinic acid-a,c-diamide Cobeta-adenosyltransferase (EC 2.5.1.17), encoded by WP_206397763.1.
- 4 H2O + 4 ATP + 4 L-Glutamine + Adenosyl cobyrinate diamide → 4 ADP + 4 Phosphate + 4 L-Glutamate + 4 H+ + Adenosylcobyric acid in the cytosol. adenosylcobyric acid synthase (glutamine-hydrolysing) (EC 6.3.5.10), encoded by WP_087292786.1.
- tRNA-Glu + ATP + L-Glutamate → L-Glutamyl-tRNA-Glu + PPi + AMP + H+ in the cytosol. L-Glutamate:tRNA(Glu) ligase (AMP-forming) (EC 6.1.1.17, 6.1.1.24), encoded by WP_087289938.1 or WP_087289938.1.
- NADPH + H+ + L-Glutamyl-tRNA-Glu ⇌ NADP + L-Glutamate1-semialdehyde + tRNA-Glu in the cytosol. L-glutamate-semialdehyde: NADP+ oxidoreductase(L-glutamyl-tRNA(Glu)-forming) (EC 1.2.1.70), encoded by WP_087292723.1.
- 5-Aminolevulinate ⇌ L-Glutamate1-semialdehyde in the cytosol. (S)-4-Amino-5-oxopentanoate 4,5-aminomutase (EC 5.4.3.8), encoded by WP_087292708.1.
- (R)-1-Aminopropan-2-yl phosphate + Adenosylcobyric acid + ATP → Adenosyl cobinamide phosphate + ADP + Phosphate + H+ in the cytosol. adenosylcobyric acid:(R)-1-aminopropan-2-yl phosphate ligase (EC 6.3.1.10), encoded by WP_087292780.1.
- GTP + Adenosyl cobinamide phosphate → Adenosylcobinamide-GDP + PPi + H+ in the cytosol. Adenosyl cobinamide phosphate guanyltransferase (EC 2.7.7.62), encoded by WP_087292769.1.
- alpha-Ribazole + Adenosylcobinamide-GDP ⇌ Calomide + H+ + GMP in the cytosol. Adenosylcobalamin 5'-phosphate synthase (EC 2.7.8.26), encoded by WP_087292771.1.
- 1-Aminopropan-2-ol + ATP + Adenosylcobyric acid → ADP + Phosphate + H+ + Adenosyl cobinamide in the cytosol. adenosylcobyric acid:(R)-1-aminopropan-2-ol ligase (ADP-forming) (EC 6.3.1.10), encoded by WP_087292780.1.
- Adenosyl cobinamide + ATP → ADP + H+ + Adenosyl cobinamide phosphate in the cytosol. Adenosyl cobinamide kinase (EC 2.7.1.156), encoded by WP_087292769.1.
- GTP + Adenosyl cobinamide → GDP + H+ + Adenosyl cobinamide phosphate in the cytosol. rxn04413 (EC 2.7.1.156), encoded by WP_087292769.1.
- 2 5-Aminolevulinate → 2 H2O + H+ + Porphobilinogen in the cytosol. 5-aminolevulinate hydro-lyase (adding 5-aminolevulinate and cyclizing; porphobilinogen-forming) (EC 4.2.1.24), encoded by WP_087292711.1.
- 4 Porphobilinogen + H2O → Hydroxymethylbilane + 4 NH3 in the cytosol. porphobilinogen:(4-[2-carboxyethyl]-3-[carboxymethyl]pyrrol-2-yl)methyltransferase (hydrolysing) (EC 2.5.1.61, 4.3.1.8), encoded by WP_087292717.1.
- Hydroxymethylbilane ⇌ UroporphyrinogenIII + H2O in the cytosol. Hydroxymethylbilane hydro-lyase(cyclizing) (EC 4.2.1.75), encoded by WP_087292714.1.
- L-Threonine phosphate + H+ → CO2 + (R)-1-Aminopropan-2-yl phosphate in the cytosol. L-threonine-O-3-phosphate carboxy-lyase (EC 4.1.1.81), encoded by WP_087292783.1.
- Cobinamide + ATP + H+ → Triphosphate + Adenosyl cobinamide in the cytosol. ATP:cobinamide Cobeta-adenosyltransferase (EC 2.5.1.17), encoded by WP_206397763.1.
- ATP + Cbl → Calomide + Triphosphate in the cytosol. ATP:cob(I)alamin Co-beta-adenosyltransferase (EC 2.5.1.17), encoded by WP_206397763.1.
- Dimethylbenzimidazole + Nicotinate ribonucleotide ⇌ alpha-Ribazole 5'-phosphate + H+ + Niacin in the cytosol. Nicotinate-nucleotide:dimethylbenzimidazole phospho-D-ribosyltransferase (EC 2.4.2.21), encoded by WP_087292766.1.
- H2O + alpha-Ribazole 5'-phosphate → Phosphate + alpha-Ribazole in the cytosol. alpha-ribazole 5-phosphate phosphatase (EC 3.1.3.73), no gene assigned.
- Cobalt-precorrin 3 + S-Adenosyl-L-methionine ⇌ S-Adenosyl-homocysteine + Cobalt-precorrin 4 in the cytosol. precorrin-3B C17-methyltransferase (EC 2.1.1.131), encoded by WP_087292755.1.
- S-Adenosyl-L-methionine + Cobalt-precorrin 4 ⇌ S-Adenosyl-homocysteine + Cobalt-precorrin 5 + H+ in the cytosol. cobalt-precorrin-4 methyltransferase (EC 2.1.1.133), encoded by WP_087292749.1.
- S-Adenosyl-L-methionine + Cobalt-precorrin 5B ⇌ Cobalt-precorrin 6 + S-Adenosyl-homocysteine + H+ in the cytosol. S-adenosyl-L-methionine:cobalt-precorrin-5B (C1)-methyltransferase (EC 2.1.1.195), encoded by WP_087292743.1.
- Cobalt-precorrin 6B + S-Adenosyl-L-methionine ⇌ S-Adenosyl-homocysteine + H+ + Cobalt-precorrin 7 in the cytosol. rxn07588 (EC 2.1.1.-, 2.1.1.132), encoded by WP_087292761.1.
- S-Adenosyl-L-methionine + Cobalt-precorrin 7 ⇌ S-Adenosyl-homocysteine + H+ + Cobalt-precorrin 8 in the cytosol. S-adenosyl-L-methionine:cobalt-precorrin-7 C5-methyltransferase (EC 2.1.1.289), encoded by WP_087292761.1.
- S-Adenosyl-L-methionine + Cobalt-precorrin 2 ⇌ Cobalt-factor III + S-Adenosyl-homocysteine + H+ in the cytosol. S-adenosyl-L-methionine:cobalt-factor-II C20-methyltransferase (EC 2.1.1.151), encoded by WP_087292746.1.
- Cobalt-precorrin 8 + 2 H+ ⇌ Cobyrinate in the cytosol. precorrin-8X methylmutase (EC 5.4.1.2, 5.4.99.60), encoded by WP_087292726.1.
- 2 H2O + 2 ATP + 2 L-Glutamine + Cobyrinate → Cob(II)yrinate diamide + 2 ADP + 2 Phosphate + 2 L-Glutamate + 2 H+ in the cytosol. cobyrinate:L-glutamine amido-ligase (ADP-forming) (EC 6.3.5.11), encoded by WP_087292763.1.
- Cobalt-precorrin 7 + S-Adenosyl-L-methionine → CO2 + S-Adenosyl-homocysteine + Cobalt-precorrin 8 in the cytosol. S-adenosyl-L-methionine:precorrin-7 C15-methyltransferase (C-12-decarboxylating) (EC 2.1.1.196), encoded by WP_087292761.1.
- H2O + Cobalt-precorrin 5 ⇌ Cobalt-precorrin 5B + Acetaldehyde in the cytosol. cobalt-precorrin 5A acylhydrolase (EC 3.7.1.12), encoded by WP_087292752.1.
- Precorrin 6B + NADP ⇌ Precorrin 6A + NADPH + H+ in the cytosol. precorrin-6Y:NADP+ oxidoreductase (EC 1.3.1.54), encoded by WP_087292758.1.
- NAD + Precorrin 2 → NADH + 2 H+ + Sirohydrochlorin in the cytosol. S-Adenosyl-L-methionine:uroporphyrin-III C-methyltransferase (EC 1.3.1.76), no gene assigned.
- Co2+ + Sirohydrochlorin ⇌ Cobalt-precorrin 2 + 2 H+ in the cytosol. sirohydrochlorin cobalt-lyase (EC 4.99.1.3), encoded by WP_087292740.1.
- Sirohydrochlorin + Fe2+ → 2 H+ + Siroheme in the cytosol. S-Adenosyl-L-methionine:uroporphyrin-III C-methyltransferase (EC 4.99.1.4), no gene assigned.
- NAD + 7(1)-Hydroxychlorophyll a → NADH + H+ + Chlorophyll b in the cytosol. 7(1)-hydroxychlorophyll-a:NAD+ oxidoreductase (EC 1.1.1.294), no gene assigned.